One subsystem of AGORA2 Klebsiella pneumoniae subsp pneumoniae WGLW2, a genome-scale metabolic model of Klebsiella pneumoniae subsp pneumoniae WGLW2, version 2.01: 20 reactions and 51 genes.
Reactions are grouped by the subsystem they have in other AGORA2 strains.

- 2-Hydroxy-3-oxoadipate + Carbon dioxide <-> 2-Oxoglutarate + glyoxylate + proton in the cytoplasm. 2-Hydroxy-3-oxoadipate glyoxylate-lyase (carboxylating), encoded by HMPREF1306_RS10255 or WP_004180727.1.
- glyoxylate + Water + Nicotinamide adenine dinucleotide -> 2 proton + Nicotinamide adenine dinucleotide - reduced + oxalate(2-) in the cytoplasm. Glyoxylate Oxidase, encoded by WP_002901243.1 or WP_004178887.1 or WP_004140136.1 or WP_004179350.1 or WP_004179657.1 or HMPREF1306_RS08730 or HMPREF1306_RS20835 or WP_004174747.1 or WP_004143947.1 or WP_004152003.1.
- Coenzyme A + proton + L-malate <-> Acetyl-CoA + glyoxylate + Water in the cytoplasm. Glyoxylate synthase, reversible (EC 2.3.3.9), encoded by HMPREF1306_RS25925.
- glyoxylate + proton + Nicotinamide adenine dinucleotide - reduced -> glycolate + Nicotinamide adenine dinucleotide in the cytoplasm. Glycolate dehydrogenase (NAD) (EC 1.1.1.26), encoded by WP_004179454.1 and unknown gene.
- glyoxylate + proton + Nicotinamide adenine dinucleotide phosphate - reduced -> glycolate + Nicotinamide adenine dinucleotide phosphate in the cytoplasm. Glycolate Dehydrogenase (NADP) (EC 1.1.1.79), encoded by WP_004179454.1 and unknown gene.
- DMF|N,N-Dimethylmethanamide|N,N-Dimethylformamide + Water <-> Dimethylamine + Formate in the cytoplasm. N,N-Dimethylformamide amidohydrolase, encoded by HMPREF1306_RS20680 or HMPREF1306_RS18710.
- Formate + Nicotinamide adenine dinucleotide -> Carbon dioxide + Nicotinamide adenine dinucleotide - reduced in the cytoplasm. Formate Dehydrogenase (EC 1.2.1.2), encoded by HMPREF1306_RS14305 or HMPREF1306_RS14290 or HMPREF1306_RS14295 or HMPREF1306_RS14300 or HMPREF1306_RS14485 or HMPREF1306_RS02940 or HMPREF1306_RS02935 or HMPREF1306_RS02950 or HMPREF1306_RS02945 or HMPREF1306_RS02930.
- Formamide + Water -> Formate + Ammonium in the cytoplasm. formamidase (EC 3.5.1.49), no gene assigned.
- glycolaldehyde + Water + Nicotinamide adenine dinucleotide -> glycolate + 2 proton + Nicotinamide adenine dinucleotide - reduced in the cytoplasm. Glycolaldehyde Dehydrogenase (EC 1.2.1.21), encoded by HMPREF1306_RS16170.
- Carbon dioxide + glycolaldehyde -> proton + 3-hydroxypyruvate in the cytoplasm. Glycoaldehyde:CO2 ligase (EC 4.1.1.40), encoded by HMPREF1306_RS15955 or WP_004181228.1 or HMPREF1306_RS15425 or WP_004143067.1 or HMPREF1306_RS07130 or WP_004181631.1 or HMPREF1306_RS02730.
- 3-hydroxypyruvate <-> 2-Hydroxy-3-oxopropanoate in the cytoplasm. hydroxypyruvate isomerase (EC 5.3.1.22), encoded by HMPREF1306_RS15680.
- 2-Hydroxy-3-oxopropanoate + proton + Nicotinamide adenine dinucleotide - reduced -> D-glycerate + Nicotinamide adenine dinucleotide in the cytoplasm. tartronate semialdehyde reductase irreversible, encoded by WP_002917952.1 or HMPREF1306_RS06055 or HMPREF1306_RS06055 or WP_002917952.1.
- ATP + D-glycerate -> D-Glycerate 2-phosphate + ADP + proton in the cytoplasm. Glycerate Kinase (EC 2.7.1.165, 2.7.1.31), encoded by HMPREF1306_RS13755 or WP_002907739.1 or HMPREF1306_RS09735.
- 2-Hydroxy-3-oxopropanoate + proton + Nicotinamide adenine dinucleotide phosphate - reduced <-> D-glycerate + Nicotinamide adenine dinucleotide phosphate in the cytoplasm. tartronate semialdehyde reductase, NADP (EC 1.1.1.60), encoded by HMPREF1306_RS06055 or WP_002917952.1 or HMPREF1306_RS06055 or WP_002917952.1.
- proton + (S)-lactaldehyde + Nicotinamide adenine dinucleotide - reduced <-> (S)-propane-1,2-diol + Nicotinamide adenine dinucleotide in the cytoplasm. lacaldehyde reductase (S-propane-1,2-diol forming) (EC 1.1.1.77), encoded by WP_004181128.1 or HMPREF1306_RS07920 or WP_004181619.1 or WP_004181619.1 or HMPREF1306_RS07920 or WP_004181128.1.
- 2-phosphonatoglycolate(3-) + Water -> glycolate + hydrogenphosphate in the cytoplasm. Phosphoglycolate Phosphatase (EC 3.1.3.18), encoded by WP_002920257.1 or HMPREF1306_RS05015.
- proton + L-tartrate -> Carbon dioxide + D-glycerate in the cytoplasm. (R,R)-tartrate carboxy-lyase (D-glycerate-forming), irreversible, encoded by (HMPREF1306_RS18385 or HMPREF1306_RS17200) and (HMPREF1306_RS18385 or HMPREF1306_RS17200).
- L-tartrate -> Water + Oxaloacetate in the cytoplasm. L(+)-tartrate dehydratase (EC 4.2.1.32), encoded by HMPREF1306_RS05605 or HMPREF1306_RS05600.
- Nicotinamide adenine dinucleotide + L-tartrate <-> proton + Nicotinamide adenine dinucleotide - reduced + Oxaloglycolate in the cytoplasm. tartrate dehydrogenase (EC 1.1.1.93), encoded by ((HMPREF1306_RS18385 or HMPREF1306_RS17200) and (HMPREF1306_RS17200 or HMPREF1306_RS18385)) or WP_004179272.1 or WP_004179452.1 or HMPREF1306_RS18385 or HMPREF1306_RS17200.
- Nicotinamide adenine dinucleotide + meso-Tartrate <-> proton + Nicotinamide adenine dinucleotide - reduced + Oxaloglycolate in the cytoplasm. meso-Tartaric acid:NAD+ oxidoreductase (EC 1.1.1.93), encoded by ((HMPREF1306_RS18385 or HMPREF1306_RS17200) and (HMPREF1306_RS17200 or HMPREF1306_RS18385)) or WP_004179452.1 or WP_004179272.1 or HMPREF1306_RS18385 or HMPREF1306_RS17200.

Genes: HMPREF1306_RS10255, WP_004180727.1, HMPREF1306_RS20680, HMPREF1306_RS18710, HMPREF1306_RS14305, HMPREF1306_RS14290, HMPREF1306_RS14295, HMPREF1306_RS14300, HMPREF1306_RS14485, HMPREF1306_RS02940, HMPREF1306_RS02935, HMPREF1306_RS02950, HMPREF1306_RS02945, HMPREF1306_RS02930, HMPREF1306_RS16170, HMPREF1306_RS15955, WP_004181228.1, HMPREF1306_RS15425, WP_004143067.1, HMPREF1306_RS07130, WP_004181631.1, HMPREF1306_RS02730, WP_002901243.1, WP_004178887.1, WP_004140136.1, WP_004179350.1, WP_004179657.1, HMPREF1306_RS08730, HMPREF1306_RS20835, WP_004174747.1, WP_004143947.1, WP_004152003.1, HMPREF1306_RS25925, HMPREF1306_RS13755, WP_002907739.1, HMPREF1306_RS09735, WP_004179454.1, HMPREF1306_RS15680, WP_004181128.1, HMPREF1306_RS07920, WP_004181619.1, WP_002920257.1, HMPREF1306_RS05015, HMPREF1306_RS18385, HMPREF1306_RS17200, HMPREF1306_RS05605, HMPREF1306_RS05600, WP_004179272.1, WP_004179452.1, WP_002917952.1, HMPREF1306_RS06055

Subsystem: Glyoxylate and dicarboxylate metabolism